etl2_transposed_filled_constrained (YahyaFarooqi/AntiGEM): Lipids
Organism: Bacillus subtilis subsp. subtilis str. 168
28 reactions and 21 genes.
The model file names no subsystems; reactions are grouped by the subsystem or pathway that their identifiers have in BiGG, VMH, KEGG or MetaCyc, so a group may be only a fragment of its pathway.

- Acetyl-CoA + Decanoyl CoA ⇌ 3-Oxododecanoyl-CoA + CoA in the cytosol. Acetyl CoA C acyltransferase  decanoyl CoA (EC 2.3.1.16), encoded by fadA.
- Acetyl-CoA + Dodecanoyl CoA n C120CoA ⇌ 3-Oxotetradecanoyl-CoA + CoA in the cytosol. Acetyl CoA C acyltransferase  dodecanoyl CoA, encoded by fadA.
- Acetoacetyl-CoA + H+ + NADH ⇌ S 3 Hydroxybutyryl CoA + NAD+ in the cytosol. 3 hydroxyacyl CoA dehydrogenase  acetoacetyl CoA (EC 1.1.1.35), encoded by fadN or mmgB.
- S 3 Hydroxybutyryl CoA ⇌ Crotonoyl-CoA + H2O in the cytosol. 3 hydroxyacyl CoA dehydratase  3 hydroxybutanoyl CoA (EC 4.2.1.150, 4.2.1.17, 4.2.1.55), encoded by ldeF or fadB.
- 2-Methylprop-2-enoyl-CoA + H2O + H+ ⇌ S 3 Hydroxyisobutyryl CoA in the cytosol. Enoyl CoA hydratase  bacterial (EC 4.2.1.17), encoded by ldeF or fadB.
- (S)-3-Hydroxydodecanoyl-CoA ⇌ H2O + Trans Dodec 2 enoyl CoA in the cytosol. 3 hydroxyacyl CoA dehydratase  3 hydroxydodecanoyl CoA (EC 4.2.1.17, 4.2.1.74), encoded by fadB or ldeF.
- Dodecanoyl CoA n C120CoA + NAD+ ⇌ H+ + NADH + Trans Dodec 2 enoyl CoA in the cytosol. Acyl CoA dehydrogenase  dodecanoyl CoA, encoded by mmgC or acdA.
- ATP + CoA + Fatty acid (Iso-C14:0) ⇌ AMP + Iso C140 CoA + Diphosphate in the cytosol. Fatty acid  CoA ligase  Iso C140, encoded by ldeI or yhfT or lcfA or lcfB.
- 0.01 1 Acyl sn glycerol 3 phsophate + 0.07 Iso C170 CoA + 0.17 Anteiso C170 CoA + 0.01 Iso C140 CoA + 0.2 Iso C150 CoA + 0.34 Anteiso C150 CoA + 0.05 Iso C160 CoA + 0.1 Palmitoyl-CoA (n-C16:0CoA) + 0.03 Stearyl CoA n C180CoA + 0.03 Tetradecanoyl-CoA (n-C14:0CoA) ⇌ 0.01 1 2 diacyl sn glycerol 3 phosphate + CoA in the cytosol. 1 acylglycerol 3 phosphate O acyltransferase, encoded by plsC.
- 0.01 1 2 diacyl sn glycerol 3 phosphate + H2O → 0.01 1 2 diacylglycerol + Phosphate in the cytosol. Phosphatidic acid phosphatase, no gene assigned.
- 0.01 1 2 diacylglycerol + UDPglucose → H+ + 0.01 Monoglucosyl 1 2 diacylglycerol + UDP in the cytosol. UDP glucosyltransferase  monoglucosyl, encoded by ugtP.
- 0.01 1 2 diacylglycerol + 3 UDPglucose → 3 H+ + 0.01 Triglucosyl 1 2 diacylglycerol + 3 UDP in the cytosol. UDP glucosyltransferase  triglucosyl, encoded by ugtP.
- 0.01 1 2 diacylglycerol + 2 UDPglucose → 0.01 Diglucosyl 1 2 diacylglycerol + 2 H+ + 2 UDP in the cytosol. UDP glucosyltransferase  diglucosyl, encoded by ugtP.
- 0.01 1 2 diacyl sn glycerol 3 phosphate + CTP + H+ → 0.01 CDPdiacylglycerol B subtilis + Diphosphate in the cytosol. Phosphatidate cytidylyltransferase, encoded by cdsA.
- 0.01 CDPdiacylglycerol B subtilis + Glycerol 3-phosphate → CMP + H+ + 0.01 Phosphatidylglycerophosphate B subtilis in the cytosol. CDPdiacylglycerolsn glycerol 3 phosphate 3 phosphatidyltransferase, encoded by pgsA.
- H2O + 0.01 Phosphatidylglycerophosphate B subtilis → 0.01 Phosphatidylglycerol B subtils + Phosphate in the cytosol. Phosphatidylglycerophosphate phosphohydrolase, no gene assigned.
- 0.02 Phosphatidylglycerol B subtils → 0.01 Cardiolipin B subtilis + Glycerol in the cytosol. Cardiolipin synthase, encoded by clsB or clsC or clsA.
- ATP + L-Lysine + 0.01 Phosphatidylglycerol B subtils → AMP + H+ + 0.01 Lysylphophatidylglycerol + Diphosphate in the cytosol. Lysylphosphatidylglycerol synthesis, encoded by BG12900.
- 0.01 CDPdiacylglycerol B subtilis + L-Serine → CMP + H+ + 0.01 Phosphatidylserine B subtilis in the cytosol. CDPdiacylglycerol serine O phosphatidyltransferase, encoded by pssA.
- 0.01 Phosphatidylserine B subtilis → CO2 + 0.01 Phosphatidylethanolamine B subtilis in the cytosol. Phosphatidylserine decarboxylase, encoded by psd.
- 0.07 Iso C170 CoA + 0.17 Anteiso C170 CoA + 0.01 Iso C140 CoA + 0.2 Iso C150 CoA + 0.34 Anteiso C150 CoA + 0.05 Iso C160 CoA + Glycerol 3-phosphate + 0.1 Palmitoyl-CoA (n-C16:0CoA) + 0.03 Stearyl CoA n C180CoA + 0.03 Tetradecanoyl-CoA (n-C14:0CoA) → 0.01 1 Acyl sn glycerol 3 phsophate + CoA in the cytosol. Glycerol 3 phosphate O acyltransferase, no gene assigned.
- ATP + CoA + Fatty acid (Iso-C15:0) ⇌ AMP + Iso C150 CoA + Diphosphate in the cytosol. Fatty acid  CoA ligase  Iso C150, encoded by yhfT or ldeI or lcfA or lcfB.
- Decanoyl CoA + NAD+ ⇌ Trans-Dec-2-enoyl-CoA + H+ + NADH in the cytosol. Acyl CoA dehydrogenase  decanoyl CoA (EC 1.3.99.3), encoded by acdA or mmgC.
- NAD+ + Palmitoyl-CoA (n-C16:0CoA) ⇌ H+ + Trans-Hexadec-2-enoyl-CoA + NADH in the cytosol. Acyl-CoA dehydrogenase (hexadecanoyl-CoA), encoded by mmgC or acdA.
- ATP + CoA + Fatty acid (Iso-C17:0) ⇌ AMP + Iso C170 CoA + Diphosphate in the cytosol. Fatty acid  CoA ligase  Iso C170, encoded by yhfT or ldeI or lcfB or lcfA.
- ATP + CoA + Fatty acid (Anteiso-C17:0) ⇌ AMP + Anteiso C170 CoA + Diphosphate in the cytosol. Fatty acid  CoA ligase  anteiso C170, encoded by lcfA or lcfB or yhfT or ldeI.
- ATP + CoA + Fatty acid (Anteiso-C15:0) ⇌ AMP + Anteiso C150 CoA + Diphosphate in the cytosol. Fatty acid  CoA ligase  anteiso C150, encoded by lcfA or ldeI or yhfT or lcfB.
- ATP + CoA + Fatty acid (iso-C16:0) ⇌ AMP + Iso C160 CoA + Diphosphate in the cytosol. Fatty acid  CoA ligase  Iso C160, encoded by lcfB or yhfT or ldeI or lcfA.